AGORA2 Helicobacter pylori GAMchJs114i: Zeatin biosynthesis
Organism: Helicobacter pylori GAMchJs114i
3 reactions and 3 genes.
Reactions are grouped by the subsystem they have in other AGORA2 strains.

1. 2-Isopentenyl-diphosphate:ATP delta2-isopentenyltransferase (2IPDPIPT)
   ATP + Dimethylallyl diphosphate + proton <-> Isopentenyladenosine-5-triphosphate + Diphosphate  (cytoplasm)
   Genes: WP_001974179.1 or HMPREF1432_RS09695

2. O-Acetyl-L-serine acetate-lyase (adding N6-substituted adenine) (ASAL)
   O-Acetyl-L-serine + trans-Zeatin <-> Acetate + proton + Lupinate  (cytoplasm)
   Genes: WP_001972750.1

3. 2-Isopentenyl-diphosphate:ADP delta2-isopentenyltransferase (IPDPIPT)
   ADP + Dimethylallyl diphosphate + proton <-> Isopnetenyladenosine-5-diphosphate + Diphosphate  (cytoplasm)
   Genes: HMPREF1432_RS09695 or WP_001974179.1